Cysteine and methionine metabolism in Helicobacter pylori
Subsystem of 210.8698 (emmamglass/PATHGENN), a genome-scale metabolic model of Helicobacter pylori. It holds 19 reactions and 23 genes.
The model file names no subsystems; reactions are grouped by the subsystem or pathway that their identifiers have in BiGG, VMH, KEGG or MetaCyc, so a group may be only a fragment of its pathway.
Gene identifiers with a prefix, such as heb:U063_0136, appear to be sequence matches in KEGG and can belong to other species.

1. Serine Acetyltransferase (rxn27109_c), EC 2.3.1.30
   Acetyl-CoA + L-Serine <=> O-Acetyl-L-serine + CoA  (cytosol)
   Genes: heb:U063_0136

2. Cysteine Synthase (rxn32343_c), EC 2.5.1.47, 2.5.1.65
   H2S + O-Acetyl-L-serine => Acetate + L-Cysteine  (cytosol)
   Genes: hpe:HPELS_00565

3. CGT (rxn34671_c), EC 2.6.1.1, 2.6.1.3
   Mercaptopyruvate + L-Glutamate <=> 2-Oxoglutarate + L-Cysteine  (cytosol)
   Genes: hpyb:HPOKI102_03655

4. 2-keto-4-methylthiobutyrate transamination (rxn32249_c), EC 2.6.1.5, 2.6.1.57
   4-methylthio 2-oxobutyrate + L-Glutamate <=> L-Methionine + 2-Oxoglutarate  (cytosol)
   Genes: mdv:C5Q96_00430

5. L-Cysteate:2-oxoglutarate aminotransferase (rxn33740_c), EC 2.6.1.1
   L-Cysteate + 2-Oxoglutarate <=> 3-Sulfopyruvate + L-Glutamate  (cytosol)
   Genes: hpyb:HPOKI102_03655

6. 3-Sulfino-L-Alanine:2-Oxoglutarate Aminotransferase (rxn33295_c), EC 2.6.1.1
   3-Sulfinoalanine + 2-Oxoglutarate <=> 3-Sulfinopyruvate + L-Glutamate  (cytosol)
   Genes: hpyb:HPOKI102_03655

7. 5-Methyltetrahydrofolate:L-homocysteine S-methyltransferase (rxn35345_c), EC 2.1.1.13
   Homocysteine + 5-Methyltetrahydrofolate <=> L-Methionine + Tetrahydrofolate  (cytosol)
   Genes: daa:AKL17_2636

8. Methionine Adenosyltransferase (rxn28979_c), EC 2.5.1.6
   H2O + ATP + L-Methionine => Phosphate + PPi + S-Adenosyl-L-methionine + H+  (cytosol)
   Genes: hpg:HPG27_181

9. DNA (cytosine-5-)-methyltransferase (rxn35283_c), EC 2.1.1.37
   DNA cytosine + S-Adenosyl-L-methionine <=> DNA 5-methylcytosine + S-Adenosyl-homocysteine + H+  (cytosol)
   Genes: aarg:Aargi30884_20100 or hpz:HPKB_0465 or sgq:SGLAD_v1c04160 or ank:AnaeK_3948 or echg:FY206_05140 or leq:BCB68_09495 or hcn:HPB14_00245 or hez:U064_1442 or gle:CJD39_08640 or mbh:MMB_0688 or hpy:HP0051

10. S-Adenosyl-L-homocysteine homocysteinylribohydrolase (rxn00143_c), EC 3.2.2.9
   H2O + S-Adenosyl-homocysteine <=> S-Ribosylhomocysteine + Adenine  (cytosol)
   Genes: heq:HPF32_0100

11. 5'-methylthioadenosine nucleosidase (rxn30734_c), EC 3.2.2.16, 3.2.2.9
   H2O + 5-Methylthioadenosine <=> 5-Methylthio-D-ribose + Adenine  (cytosol)
   Genes: heq:HPF32_0100

12. S-(5-deoxy-D-ribos-5-yl)-L-homocysteine homocysteine-lyase[(4S)-4,5-dihydroxypentan-2,3-dione-forming] (rxn14169_c), EC 4.4.1.21
   S-Ribosylhomocysteine => N-(3-Oxododecanoyl)homoserine lactone + Homocysteine  (cytosol)
   Genes: hpyr:K747_09190

13. L-Cysteine Hydrogen-Sulfide-Lyase (Deaminating; Pyruvate-Forming) (rxn33352_c), EC 4.1.99.1, 4.4.1.1, 4.4.1.28
   H2O + L-Cysteine => H2S + NH3 + Pyruvate + H+  (cytosol)
   Genes: hpx:HMPREF0462_0161

14. L-Cystine L-Cysteine-Lyase (Deaminating) (rxn01735_c), EC 4.4.1.1, 4.4.1.8
   L-Cystine + H2O <=> Thiocysteine + NH3 + Pyruvate  (cytosol)
   Genes: hpx:HMPREF0462_0161

15. 5-Methylthio-5-deoxy-D-ribose-1-phosphate ketol-isomerase (rxn03057_c), EC 5.3.1.23
   methylthioribose-1-phosphate <=> methylthioribulose-1-phosphate  (cytosol)
   Genes: aae:aq_2114

16. L-Serine hydro-lyase (deaminating) (rxn00426_c), EC 4.3.1.17
   L-Serine <=> Dehydroalanine + H2O  (cytosol)
   Genes: hpz:HPKB_0140

17. Beta-cystathionase (rxn30634_c), EC 4.4.1.8
   (2R)-2-azaniumyl-4-{[(2R)-2-azaniumyl-2-carboxylatoethyl]sulfanyl}butanoate + H2O => NH3 + Pyruvate + Homocysteine  (cytosol)
   Genes: hpx:HMPREF0462_0161

18. Putrescine Aminopropyltransferase (rxn28988_c), EC 2.5.1.16
   Putrescine + S-Adenosylmethioninamine <=> H+ + 5-Methylthioadenosine + Spermidine  (cytosol)
   Genes: hpg:HPG27_791

19. S-Adenosylmethioninamine:Spermidine 3-Aminopropyltransferase (rxn34576_c), EC 2.5.1.16, 2.5.1.22
   Spermine + H+ + 5-Methylthioadenosine <=> Spermidine + S-Adenosylmethioninamine  (cytosol)
   Genes: hpg:HPG27_791